AGORA2 Helicobacter pylori HP250BFiii: Pyrimidine synthesis
Organism: Helicobacter pylori HP250BFiii
9 reactions and 11 genes.
Reactions are grouped by the subsystem they have in other AGORA2 strains.

1. Carbamoyl-Phosphate Synthase (Glutamine-Hydrolysing) (CBPS), EC 6.3.5.5
   2 ATP + L-glutamine + H2O + Bicarbonate => 2 ADP + Carbamoyl phosphate + L-glutamate + 2 H+ + phosphate  (cytoplasm)
   Genes: 1159073.3.1384_1.peg or 1159073.3.1414_4.peg

2. aspartate carbamoyltransferase (ASPCT), EC 2.1.3.2
   L-aspartate + Carbamoyl phosphate => N-Carbamoyl-L-aspartate + H+ + phosphate  (cytoplasm)
   Genes: 1159073.3.1245_5.peg

3. Dihydroorotase (DHORTS), EC 3.5.2.3
   (S)-dihydroorotate + H2O <=> N-Carbamoyl-L-aspartate + H+  (cytoplasm)
   Genes: 1159073.3.758_6.peg

4. CTP Synthase (Glutamine) (CTPS2), EC 6.3.4.2
   ATP + L-glutamine + H2O + UTP => ADP + CTP + L-glutamate + 2 H+ + phosphate  (cytoplasm)
   Genes: 1159073.3.1266_19.peg

5. dihydoorotic acid dehydrogenase (quinone8) (DHORD2), EC 1.3.5.2
   (S)-dihydroorotate + Ubiquinone-8 => Orotate + Ubiquinol-8  (cytoplasm)
   Genes: 1159073.3.1173_7.peg

6. Orotidine-5-phosphate pyrophosphate phosphoribosyltransferase (OROTPT), EC 2.4.2.10
   Orotate + 5-Phospho-alpha-D-ribose 1-diphosphate => Orotidine 5-phosphate + Diphosphate  (cytoplasm)
   Genes: 1159073.3.480_13.peg

7. Orotidine-5-Phosphate Decarboxylase (OMPDC), EC 4.1.1.23
   H+ + Orotidine 5-phosphate => CO2 + UMP  (cytoplasm)
   Genes: 1159073.3.506_14.peg

8. dihydroorotic acid (menaquinone-8) (DHORD5), EC 1.3.5.2
   (S)-dihydroorotate + Menaquinone 8 => Menaquinol 8 + Orotate  (cytoplasm)
   Genes: 1159073.3.1173_7.peg

9. yUMP synthetase (YUMPS), EC 4.2.1.70
   alpha-D-Ribose 5-phosphate + uracil <=> H2O + Pseudouridine 5-phosphate  (cytoplasm)
   Genes: (HMPREF1445_RS03035 and unknown genes and HMPREF1445_RS07690 and HMPREF1445_RS09000 and unknown gene)